Histidine metabolism in Bacillus cereus F837
Subsystem of AGORA2 Bacillus cereus F837, a genome-scale metabolic model of Bacillus cereus F837, version 2.01. It holds 20 reactions and 45 genes.

reaction | equation | compartment | EC | gene rule | PMID
ATPPRT: ATP phosphoribosyltransferase | ATP + 5-Phospho-alpha-D-ribose 1-diphosphate -> Diphosphate + 1-(5-Phosphoribosyl)-ATP | cytosol | 2.4.2.17 | (BCF_RS07005 or WP_001244480.1) or ((BCF_RS07000 or WP_000170321.1) and unknown gene) | -
PRATPP: phosphoribosyl-ATP pyrophosphatase | H2O + 1-(5-Phosphoribosyl)-ATP -> H+ + Diphosphate + 1-(5-Phosphoribosyl)-AMP | cytosol | 3.6.1.31 | (WP_000803980.1 or BCF_RS07035) and (WP_000432052.1 or WP_000608226.1 or BCF_RS07040) | -
PRAMPC: phosphoribosyl-AMP cyclohydrolase | H2O + 1-(5-Phosphoribosyl)-AMP -> 1-(5-Phosphoribosyl)-5-[(5-phosphoribosylamino)methylideneamino]imidazole-4-carboxamide | cytosol | 3.5.4.19 | ((BCF_RS07040 or WP_000608226.1 or WP_000432052.1) and (BCF_RS07035 or WP_000803980.1)) or BCF_RS13605 | -
PRMICI: 1-(5-phosphoribosyl)-5-[(5-phosphoribosylamino)methylideneamino)imidazole-4-carboxamide isomerase | 1-(5-Phosphoribosyl)-5-[(5-phosphoribosylamino)methylideneamino]imidazole-4-carboxamide <-> 5-[(5-phospho-1-deoxyribulos-1-ylamino)methylideneamino]-1-(5-phosphoribosyl)imidazole-4-carboxamide | cytosol | 5.3.1.16 | BCF_RS07025 | -
IG3PS: Imidazole-glycerol-3-phosphate synthase | L-glutamine + 5-[(5-phospho-1-deoxyribulos-1-ylamino)methylideneamino]-1-(5-phosphoribosyl)imidazole-4-carboxamide -> 5-Amino-1-(5-Phospho-D-ribosyl)imidazole-4-carboxamide + D-erythro-1-(Imidazol-4-yl)glycerol 3-phosphate + L-glutamate + H+ | cytosol | 2.4.2.- | BCF_RS07020 and (WP_000880095.1 or BCF_RS07030) | -
IGPDH: imidazoleglycerol-phosphate dehydratase | D-erythro-1-(Imidazol-4-yl)glycerol 3-phosphate -> H2O + 3-(Imidazol-4-yl)-2-oxopropyl phosphate | cytosol | 4.2.1.19 | (BCF_RS07015 or WP_001209297.1) or BCF_RS21380 | -
HSTPTr: Histidinol-phosphate aminotransferase (EC 2.6.1.9) | 2-Oxoglutarate + L-Histidinol phosphate <-> L-glutamate + 3-(Imidazol-4-yl)-2-oxopropyl phosphate | cytosol | 2.6.1.9 | (BCF_RS14170 or BCF_RS07570 or WP_001197284.1) and (BCF_RS14170 or BCF_RS07570) | -
HISTP: histidinol-phosphatase | H2O + L-Histidinol phosphate -> L-Histidinol + phosphate | cytosol | 3.1.3.15 | WP_000861814.1 | -
HISTD: histidinol dehydrogenase | H2O + L-Histidinol + 2 NAD+ -> 3 H+ + L-histidine + 2 NADH | cytosol | 1.1.1.23 | WP_000406989.1 or WP_000490296.1 or BCF_RS07010 | -
3MHISc: Formation of Methyl-Histidine | S-Adenosyl-L-methionine + L-histidine <-> 3-Methylhistidine + S-Adenosyl-L-homocysteine + H+ | cytosol | - | BCF_RS06015 or WP_000444380.1 | -
HISD: Histidase | L-histidine -> Ammonium + Urocanate | cytosol | 4.3.1.3 | WP_000631838.1 or BCF_RS17770 | -
URCN: Urocanase | H2O + Urocanate -> 4-Imidazolone-5-propanoate | cytosol | 4.2.1.49 | BCF_RS17765 or WP_000416705.1 | -
IZPN: Imidazolonepropionase | 4-Imidazolone-5-propanoate + H2O -> N-Formimidoyl-L-glutamate + H+ | cytosol | 3.5.2.7 | (BCF_RS17760 or WP_000887555.1) or (BCF_RS00945 or WP_000711568.1 or WP_000054638.1) | -
FGLU: formimidoylglutamase | N-Formimidoyl-L-glutamate + H2O + H+ -> Formamide + L-glutamate | cytosol | 3.5.3.8 | BCF_RS17755 or BCF_RS01740 | -
GluForTx: Glutamate Formimidoyltransferase | N-Formimidoyl-L-glutamate + H+ + 5,6,7,8-Tetrahydrofolate -> 5-Formiminotetrahydrofolate + L-glutamate | cytosol | 2.1.2.5, 4.3.1.4 | - | -
HISTDOX: L-histidinol:NAD+ oxidoreductase | L-Histidinol + NAD+ <-> H+ + L-Histidinal + NADH | cytosol | - | (BCF_RS07010 or WP_000490296.1 or WP_000406989.1) or (WP_000406989.1 or WP_000490296.1 or BCF_RS07010) | -
HISTLOX: L-histidinal:NAD+ oxidoreductase | H2O + L-Histidinal + NAD+ -> 2 H+ + L-histidine + NADH | cytosol | - | (BCF_RS07010 or WP_000490296.1 or WP_000406989.1) or (WP_000406989.1 or WP_000490296.1 or BCF_RS07010) | -
IMACTD: Imidazole Acetaldeyde Dehydrogenase | H2O + imidazole-4-acetaldehyde + NAD+ -> 2 H+ + imidazol-4-ylacetate + NADH | cytosol | 1.2.1.3 | WP_000716476.1 or WP_000116802.1 or BCF_RS17270 or WP_000080288.1 or BCF_RS06385 | -
INHINDH: iad[c] amidohydrolase | H2O + Indole-3-acetamide -> indole-3-acetate + Ammonium | cytosol | 3.5.1.4 | BCF_RS19675 | -
NFASPAH: N-Formyl-L-aspartate amidohydrolase | H2O + N-Formyl-L-aspartate <-> L-aspartate + Formate | cytosol | - | BCF_RS11150 or BCF_RS00110 | -